AGORA2 Escherichia coli KTE209: Heme synthesis
Organism: Escherichia coli KTE209
9 reactions and 11 genes.

- Fe2+ + Protoporphyrin -> 2 proton + Protoheme in the cytosol. Ferrochelatase, Cytosol, encoded by A15S_RS08225. MetaNetX MNXR70157.
- Farnesyl diphosphate + Water + Protoheme -> Heme O + Diphosphate in the cytosol. Heme O synthase (EC 2.5.1.-), encoded by A15S_RS08455. MetaNetX MNXR83103.
- L-Glutamate 1-semialdehyde <-> 5-Amino-4-oxopentanoate in the cytosol. glutamate-1-semialdehyde aminotransferase (EC 5.4.3.8), encoded by A15S_RS09830. MetaNetX MNXR2422.
- 2 5-Amino-4-oxopentanoate -> 2 Water + proton + Porphobilinogen in the cytosol. Porphobilinogen Synthase (EC 4.2.1.24), encoded by A15S_RS08720. Rhea 24067; KEGG R00036; MetaNetX MNXR103095.
- Water + 4 Porphobilinogen -> Hydroxymethylbilane + 4 Ammonium in the cytosol. Hydroxymethylbilane Synthase (EC 2.5.1.61, 4.3.1.8), encoded by A15S_RS13960. Rhea 13188; KEGG R00084; MetaNetX MNXR100658.
- Hydroxymethylbilane -> Water + Uroporphyrinogen III in the cytosol. Uroporphyrinogen-Iii Synthase (EC 4.2.1.75), encoded by (A15S_RS13965 or WP_000026030.1) or (A15S_RS08820 or WP_001275885.1). KEGG R03165; MetaNetX MNXR105139.
- 4 proton + Uroporphyrinogen III -> 4 Carbon dioxide + Coproporphyrinogen III in the cytosol. Uroporphyrinogen Decarboxylase (Uroporphyrinogen Iii) (EC 4.1.1.37), encoded by A15S_RS12865. KEGG R03197; MetaNetX MNXR105140.
- Coproporphyrinogen III + 2 proton + O2 -> 2 Carbon dioxide + 2 Water + Protoporphyrinogen IX in the cytosol. Coproporphyrinogen Oxidase (O2 Required) (EC 1.3.3.3), encoded by A15S_RS21290. Rhea 18260; KEGG R03220; MetaNetX MNXR96880.
- UroporphyrinogenI + 4 proton -> 4 Carbon dioxide + Coproporphyrinogen I in the cytosol. uroporphyrinogen decarboxylase (uroporphyrinogen I) (EC 4.1.1.37), encoded by A15S_RS12865. MetaNetX MNXR5289.